Phosphonate and phosphinate metabolism in Zymomonas mobilis subsp. mobilis ATCC 29191
Subsystem of Path2Models BMID000000142373, a genome-scale metabolic model of Zymomonas mobilis subsp. mobilis ATCC 29191. It holds 2 reactions and 2 genes.
The model assigns no subsystems; reactions are grouped by the KEGG pathway of their KEGG reaction, so a group may be only a fragment of its pathway. Arrows are two-way because the pipeline did not curate directions.

- H2O + hydrogen phosphonatoacetate(2-) <-> H(+) + acetate + phosphate in the intracellular. Phosphonoacetate phosphonohydrolase (EC 3.11.1.2), encoded by ZZ6_1299. KEGG R00318.
- kegg_C20440 + H2O <-> alpha-D-ribose 1,5-bisphosphate in the intracellular. alpha-D-Ribose-1,2-cyclic-phosphate-5-phosphate + H2O <=> D-Ribose 1,5-bisphosphate (EC 3.1.4.55), encoded by ZZ6_0227. KEGG R10205.